De Novo Triacylglycerol Biosynthesis TG(i-20:0/i-21:0/12:0) (SMP0040622, PW041526)

Organism: Homo sapiens
Category: Metabolic

Description
A triglyceride (TG, triacylglycerol, TAG, or triacylglyceride) is an ester derived from glycerol and three fatty acids. Triglycerides are the main constituents of body fat in humans and other animals, as well as vegetable fat. They are also present in the blood to enable the bidirectional transference of adipose fat and blood glucose from the liver, and are a major component of human skin oils. (Wikipedia) De novo biosynthesis of triglycerides is also known as the phosphatidic acid pathway, and it is mainly associated with the liver and adipose tissue. All membrane-localized enzymes are coloured dark green in the image. First, dihydroxyacetone phosphate (or glycerone phosphate) from glycolysis is used by the cytosolic enzyme glycerol-3-phosphate dehydrogenase [NAD(+)] to synthesize sn-glycerol 3-phosphate. Second, the mitochondrial outer membrane enzyme glycerol-3-phosphate acyltransferase esterifies an acyl-group to the sn-1 position of sn-glycerol 3-phosphate to form 1-acyl-sn-glycerol 3-phosphate (lysophosphatidic acid or LPA). The next three steps are localized to the endoplasmic reticulum membrane. The enzyme 1-acyl-sn-glycerol-3-phosphate acyltransferase converts LPA into phosphatidic acid (1,2-diacyl-sn-glycerol 3-phosphate) by esterifying an acyl-group to the sn-2 position of the glycerol backbone. Next, magnesium-dependent phosphatidate phosphatase catalyzes the conversion of phosphatidic acid into diacylglycerol. Last, the enzyme diacylglycerol O-acyltransferase synthesizes triacylglycerol from diacylglycerol and a fatty acyl-CoA.

Steps
1. NADH + Dihydroxyacetone phosphate + Hydrogen Ion => NAD + Glycerol 3-phosphate; enzyme: Glycerol-3-phosphate dehydrogenase [NAD(+)], cytoplasmic (GPD1)
2. Isoeicosanoyl-CoA + Glycerol 3-phosphate => Coenzyme A + LPA(i-20:0/0:0); enzyme: Glycerol-3-phosphate acyltransferase 1, mitochondrial (GPAM)
3. LPA(i-20:0/0:0) + Isoheneicosanoyl-CoA => Coenzyme A + PA(i-20:0/i-21:0); enzyme: 1-acyl-sn-glycerol-3-phosphate acyltransferase alpha (AGPAT1)
4. PA(i-20:0/i-21:0) + Water => DG(i-20:0/i-21:0/0:0) + Phosphate; enzyme: Phosphatidate phosphatase LPIN1 (LPIN1)
5. Lauroyl-CoA + DG(i-20:0/i-21:0/0:0) => Coenzyme A + TG(i-20:0/i-21:0/12:0); enzyme: Diacylglycerol O-acyltransferase 1 (DGAT1)

Linked pathways
Glycolysis via Dihydroxyacetone phosphate

Proteins
Glycerol-3-phosphate acyltransferase 1, mitochondrial (GPAM, Q9HCL2); Glycerol-3-phosphate dehydrogenase [NAD(+)], cytoplasmic (GPD1, P21695); 1-acyl-sn-glycerol-3-phosphate acyltransferase alpha (AGPAT1, Q99943); Diacylglycerol O-acyltransferase 1 (DGAT1, O75907); Phosphatidate phosphatase LPIN1 (LPIN1, Q14693)

Metabolites
Coenzyme A; DG(i-20:0/i-21:0/0:0); Dihydroxyacetone phosphate; Glycerol 3-phosphate; Hydrogen Ion; Isoeicosanoyl-CoA; Isoheneicosanoyl-CoA; LPA(i-20:0/0:0); Lauroyl-CoA; NAD; NADH; PA(i-20:0/i-21:0); Phosphate; TG(i-20:0/i-21:0/12:0); Water

References
PMID 18238778, PMID 21873652, PMID 16214399, PMID 8944226, PMID 24549054, PMID 7772607, PMID 14702039, PMID 17974005